Path2Models BMID000000141768: Starch and sucrose metabolism
Organism: Prevotella melaninogenica (strain ATCC 25845 / DSM 7089 / JCM 6325 / VPI 2381 / B282)
21 reactions and 20 genes.
The model assigns no subsystems; reactions are grouped by the KEGG pathway of their KEGG reaction, so a group may be only a fragment of its pathway. Arrows are two-way because the pipeline did not curate directions.

reaction | equation | compartment | EC | gene rule | PMID
MNXR35757_i: alpha-D-Glucose 6-phosphate ketol-isomerase | beta-D-fructofuranose 6-phosphate(2-) <-> alpha-D-glucose 6-phosphate(2-) | intracellular | 5.3.1.9 | HMPREF0659_RS05240 or MetaCyc_GH7V_1038_MONOMER | -
MNXR14890_i: ATP:alpha-D-glucose 6-phosphotransferase | H(+) + alpha-D-glucose 6-phosphate(2-) + ADP <-> ATP + alpha-D-glucose | intracellular | 2.7.1.1, 2.7.1.2 | HMPREF0659_RS04580 | -
MNXR11052_i: sucrose alpha-glucohydrolase | sucrose + H2O <-> beta-D-fructofuranose + alpha-D-glucose | intracellular | 3.2.1.20, 3.2.1.21, 3.2.1.22, 3.2.1.26, 3.2.1.48 | HMPREF0659_RS07095 | -
MNXR59493_i: D-Glucoside glucohydrolase | H2O + D-glucoside <-> a primary alcohol + alpha-D-glucose | intracellular | 3.2.1.21 | HMPREF0659_RS07860 | -
MNXR14508_i: maltose glucohydrolase | maltose + H2O <-> 2 alpha-D-glucose | intracellular | 3.2.1.20 | HMPREF0659_RS07095 or HMPREF0659_RS00790 | -
MNXR14892_i: alpha-D-Glucose 6-phosphate phosphohydrolase | H2O + alpha-D-glucose 6-phosphate(2-) <-> phosphate + alpha-D-glucose | intracellular | 3.1.3.9 | HMPREF0659_RS04580 | -
MNXR35545_i: D-Glucose-1-phosphate:D-glucose-1-phosphate 6-phosphotransferase | alpha-D-glucose 1,6-bisphosphate(4-) + alpha-D-glucose <-> 2 alpha-D-glucose 1-phosphate(2-) | intracellular | 2.7.1.41 | HMPREF0659_RS08100 | -
MNXR59323_i: 1,4-alpha-D-Glucan:orthophosphate alpha-D-glucosyltransferase | linear maltodextrin + alpha-D-glucose 1-phosphate(2-) <-> starch + phosphate | intracellular | 2.4.1.1 | glgP | -
MNXR59322_i: 1,4-alpha-D-Glucan:1,4-alpha-D-glucan 6-alpha-D-(1,4-alpha-D-glucano)-transferase | linear maltodextrin <-> starch | intracellular | 2.4.1.18 | HMPREF0659_RS08500 | -
MNXR14946_i: 1,4-alpha-D-Glucan glucanohydrolase | starch <-> starch + H2O | intracellular | 3.2.1.1 | HMPREF0659_RS04640 | -
MNXR34277_i: alpha-D-Glucose 1-phosphate 1,6-phosphomutase | alpha-D-glucose 6-phosphate(2-) <-> alpha-D-glucose 1-phosphate(2-) | intracellular | 5.4.2.10, 5.4.2.2, 5.4.2.5, 5.4.2.6, 5.4.2.8 | MetaCyc_GH7V_1883_MONOMER | -
MNXR37123_i: UTP:alpha-D-glucose-1-phosphate uridylyltransferase | H(+) + diphosphate(3-) + UDP-D-glucose(2-) <-> H(+) + UTP (3-) + alpha-D-glucose 1-phosphate(2-) | intracellular | 2.7.7.9 | MetaCyc_GH7V_610_MONOMER | -
MNXR35952_i: ATP:D-fructose 6-phosphotransferase | H(+) + ADP + beta-D-fructofuranose 6-phosphate(2-) <-> beta-D-fructofuranose + ATP | intracellular | 2.7.1.1, 2.7.1.4 | HMPREF0659_RS00545 or HMPREF0659_RS00650 | -
MNXR24865_i: UDP-glucose:NAD+ 6-oxidoreductase | H2O + UDP-D-glucose(2-) + 2 NAD(+) <-> 3 H(+) + 2 NADH(2-) + UDP-alpha-D-glucuronate(3-) | intracellular | 1.1.1.22 | HMPREF0659_RS02675 or MetaCyc_GH7V_525_MONOMER | -
MNXR59801_i: 1,4-alpha-D-Glucan:1,4-alpha-D-glucan 4-alpha-D-glycosyltransferase | maltose <-> D-glucopyranose + linear maltodextrin | intracellular | 2.4.1.25 | HMPREF0659_RS00790 or HMPREF0659_RS07095 | -
MNXR59368_i: ADP-glucose:1,4-alpha-D-glucan 4-alpha-D-glucosyltransferase | linear maltodextrin + ADP <-> ADP-D-glucose + linear maltodextrin | intracellular | 2.4.1.21 | HMPREF0659_RS09510 | -
MNXR6562_i: beta-D-Glucose 1-phosphate 1,6-phosphomutase | beta-D-glucose 1-phosphate(2-) <-> beta-D-glucose 6-phosphate(2-) | intracellular | 5.4.2.6 | MetaCyc_GH7V_1037_MONOMER | -
MNXR35780_i: 1,4-beta-D-Glucan glucohydrolase | H2O + Cellulose <-> beta-D-glucose + Cellulose | intracellular | 3.2.1.21 | HMPREF0659_RS07860 | -
MNXR14507_i: cellobiose glucohydrolase | H2O + cellobiose <-> 2 beta-D-glucose | intracellular | 3.2.1.21 | HMPREF0659_RS07860 | -
MNXR35779_i: 1,4-(1,3;1,4)-beta-D-Glucan 4-glucanohydrolase | H2O + Cellulose <-> cellobiose + Cellulose | intracellular | 3.2.1.4, 3.2.1.91 | HMPREF0659_RS07880 | -
MNXR36197_i: 2,6-beta-D-Fructan fructanohydrolase | H2O + Levan <-> Levan | intracellular | 3.2.1.65 | HMPREF0659_RS00640 | -